Pathway: Biosynthesis of secondary metabolites - Methylorubrum extorquens CM4 (part 1 of 3)
KEGG pathway mch01110
Organism: Methylorubrum extorquens CM4 (Prokaryotes > Bacteria > Alphaproteobacteria > Methylorubrum)
Projected from a reference pathway through KEGG orthologs, so not all of it need apply to this organism.
Class: Pathway map

Valine/isoleucine biosynthesis, pyruvate => valine / 2-oxobutanoate => isoleucine (module M00019, complete in this genome)
1) Pyruvate <=> (S)-2-Acetolactate. (S)-2-Acetolactate + CO2 <=> 2 Pyruvate (R00226, EC 2.2.1.6). Catalysed by acetolactate synthase I/II/III large subunit: Mchl_5061, Mchl_5349; acetolactate synthase I/III small subunit: Mchl_5351.
2) (S)-2-Acetolactate <=> 3-Hydroxy-3-methyl-2-oxobutanoic acid (R05071, EC 1.1.1.86). Catalysed by ketol-acid reductoisomerase: Mchl_0329.
3) 3-Hydroxy-3-methyl-2-oxobutanoic acid <=> (R)-2,3-Dihydroxy-3-methylbutanoate. (R)-2,3-Dihydroxy-3-methylbutanoate + NADP+ <=> 3-Hydroxy-3-methyl-2-oxobutanoic acid + NADPH + H+ (R04440, EC 1.1.1.86). Catalysed by ketol-acid reductoisomerase: Mchl_0329.
Alternative to steps 2-3: (S)-2-Acetolactate => (R)-2,3-Dihydroxy-3-methylbutanoate. (R)-2,3-Dihydroxy-3-methylbutanoate + NADP+ <=> (S)-2-Acetolactate + NADPH + H+ (R04439, EC 1.1.1.86). Catalysed by ketol-acid reductoisomerase: Mchl_0329.
4) (R)-2,3-Dihydroxy-3-methylbutanoate <=> 3-Methyl-2-oxobutanoic acid. (R)-2,3-Dihydroxy-3-methylbutanoate <=> 3-Methyl-2-oxobutanoic acid + H2O (R04441, EC 4.2.1.9). Catalysed by dihydroxy-acid dehydratase: Mchl_2230, Mchl_2902.
5) 3-Methyl-2-oxobutanoic acid <=> L-Valine. L-Valine + 2-Oxoglutarate <=> 3-Methyl-2-oxobutanoic acid + L-Glutamate (R01214, EC 2.6.1.42). Catalysed by branched-chain amino acid aminotransferase: Mchl_2810, Mchl_4274, Mchl_5063.
6) New starting compound: 2-Oxobutanoate <=> (S)-2-Aceto-2-hydroxybutanoate. Pyruvate + 2-Oxobutanoate <=> (S)-2-Aceto-2-hydroxybutanoate + CO2 (R08648, EC 2.2.1.6). Catalysed by acetolactate synthase I/II/III large subunit: Mchl_5061, Mchl_5349; acetolactate synthase I/III small subunit: Mchl_5351.
7) (S)-2-Aceto-2-hydroxybutanoate <=> (R)-3-Hydroxy-3-methyl-2-oxopentanoate (R05069, EC 1.1.1.86). Catalysed by ketol-acid reductoisomerase: Mchl_0329.
8) (R)-3-Hydroxy-3-methyl-2-oxopentanoate <=> (R)-2,3-Dihydroxy-3-methylpentanoate. (R)-2,3-Dihydroxy-3-methylpentanoate + NADP+ <=> (R)-3-Hydroxy-3-methyl-2-oxopentanoate + NADPH + H+ (R05068, EC 1.1.1.86). Catalysed by ketol-acid reductoisomerase: Mchl_0329.
9) (R)-2,3-Dihydroxy-3-methylpentanoate <=> (S)-3-Methyl-2-oxopentanoic acid. (R)-2,3-Dihydroxy-3-methylpentanoate <=> (S)-3-Methyl-2-oxopentanoic acid + H2O (R05070, EC 4.2.1.9). Catalysed by dihydroxy-acid dehydratase: Mchl_2230, Mchl_2902.
10) (S)-3-Methyl-2-oxopentanoic acid <=> L-Isoleucine. L-Isoleucine + 2-Oxoglutarate <=> (S)-3-Methyl-2-oxopentanoic acid + L-Glutamate (R02199, EC 2.6.1.42). Catalysed by branched-chain amino acid aminotransferase: Mchl_2810, Mchl_4274, Mchl_5063.

Histidine biosynthesis, PRPP => histidine (module M00026, complete in this genome)
1) 5-Phospho-alpha-D-ribose 1-diphosphate <=> 1-(5-Phospho-D-ribosyl)-ATP. 1-(5-Phospho-D-ribosyl)-ATP + Diphosphate <=> ATP + 5-Phospho-alpha-D-ribose 1-diphosphate (R01071, EC 2.4.2.17). Catalysed by ATP phosphoribosyltransferase: Mchl_1776; ATP phosphoribosyltransferase regulatory subunit: Mchl_1777.
2) 1-(5-Phospho-D-ribosyl)-ATP <=> Phosphoribosyl-AMP. 1-(5-Phospho-D-ribosyl)-ATP + H2O <=> Phosphoribosyl-AMP + Diphosphate (R04035, EC 3.6.1.31). Catalysed by phosphoribosyl-ATP pyrophosphohydrolase: Mchl_2776.
3) Phosphoribosyl-AMP <=> 5-(5-Phospho-D-ribosylaminoformimino)-1-(5-phosphoribosyl)-imidazole-4-carboxamide. Phosphoribosyl-AMP + H2O <=> 5-(5-Phospho-D-ribosylaminoformimino)-1-(5-phosphoribosyl)-imidazole-4-carboxamide (R04037, EC 3.5.4.19). Catalysed by phosphoribosyl-AMP cyclohydrolase: Mchl_2539.
4) 5-(5-Phospho-D-ribosylaminoformimino)-1-(5-phosphoribosyl)-imidazole-4-carboxamide <=> N-(5'-Phospho-D-1'-ribulosylformimino)-5-amino-1-(5''-phospho-D-ribosyl)-4-imidazolecarboxamide (R04640, EC 5.3.1.16). Catalysed by phosphoribosylformimino-5-aminoimidazole carboxamide ribotide isomerase: Mchl_2170, Mchl_2774.
5) N-(5'-Phospho-D-1'-ribulosylformimino)-5-amino-1-(5''-phospho-D-ribosyl)-4-imidazolecarboxamide <=> D-erythro-1-(Imidazol-4-yl)glycerol 3-phosphate. N-(5'-Phospho-D-1'-ribulosylformimino)-5-amino-1-(5''-phospho-D-ribosyl)-4-imidazolecarboxamide + L-Glutamine <=> D-erythro-1-(Imidazol-4-yl)glycerol 3-phosphate + 1-(5'-Phosphoribosyl)-5-amino-4-imidazolecarboxamide + L-Glutamate (R04558, EC 4.3.2.10). Catalysed by imidazole glycerol-phosphate synthase subunit HisF: Mchl_2775; imidazole glycerol-phosphate synthase subunit HisH: Mchl_2773.
6) D-erythro-1-(Imidazol-4-yl)glycerol 3-phosphate <=> 3-(Imidazol-4-yl)-2-oxopropyl phosphate. D-erythro-1-(Imidazol-4-yl)glycerol 3-phosphate <=> 3-(Imidazol-4-yl)-2-oxopropyl phosphate + H2O (R03457, EC 4.2.1.19). Catalysed by imidazoleglycerol-phosphate dehydratase: Mchl_2771.
7) 3-(Imidazol-4-yl)-2-oxopropyl phosphate <=> L-Histidinol phosphate. L-Histidinol phosphate + 2-Oxoglutarate <=> 3-(Imidazol-4-yl)-2-oxopropyl phosphate + L-Glutamate (R03243, EC 2.6.1.9). Catalysed by histidinol-phosphate aminotransferase: Mchl_1874.
8) L-Histidinol phosphate <=> L-Histidinol. L-Histidinol phosphate + H2O <=> L-Histidinol + Orthophosphate (R03013, EC 3.1.3.15). Catalysed by histidinol-phosphatase: Mchl_4044, Mchl_5019.
9) L-Histidinol <=> L-Histidinal. L-Histidinol + NAD+ <=> L-Histidinal + NADH + H+ (R03012, EC 1.1.1.23). Catalysed by histidinol dehydrogenase: Mchl_2261.
10) L-Histidinal <=> L-Histidine. L-Histidinal + H2O + NAD+ <=> L-Histidine + NADH + H+ (R01163, EC 1.1.1.23). Catalysed by histidinol dehydrogenase: Mchl_2261.

Shikimate pathway, phosphoenolpyruvate + erythrose-4P => chorismate (module M00022, complete in this genome)
1) Phosphoenolpyruvate + D-Erythrose 4-phosphate <=> 2-Dehydro-3-deoxy-D-arabino-heptonate 7-phosphate. Phosphoenolpyruvate + D-Erythrose 4-phosphate + H2O <=> 2-Dehydro-3-deoxy-D-arabino-heptonate 7-phosphate + Orthophosphate (R01826, EC 2.5.1.54). Catalysed by 3-deoxy-7-phosphoheptulonate synthase: Mchl_2273.
2) 2-Dehydro-3-deoxy-D-arabino-heptonate 7-phosphate <=> 3-Dehydroquinate. 2-Dehydro-3-deoxy-D-arabino-heptonate 7-phosphate <=> 3-Dehydroquinate + Orthophosphate (R03083, EC 4.2.3.4). Catalysed by shikimate kinase / 3-dehydroquinate synthase: Mchl_1923.
3) 3-Dehydroquinate <=> 3-Dehydroshikimate. 3-Dehydroquinate <=> 3-Dehydroshikimate + H2O (R03084, EC 4.2.1.10). Catalysed by 3-dehydroquinate dehydratase II: Mchl_1223.
4) 3-Dehydroshikimate <=> Shikimate. Shikimate + NADP+ <=> 3-Dehydroshikimate + NADPH + H+ (R02413, EC 1.1.1.25). Catalysed by shikimate dehydrogenase: Mchl_1767.
5) Shikimate <=> Shikimate 3-phosphate. ATP + Shikimate <=> ADP + Shikimate 3-phosphate (R02412, EC 2.7.1.71). Catalysed by shikimate kinase / 3-dehydroquinate synthase: Mchl_1923.
6) Shikimate 3-phosphate <=> 5-O-(1-Carboxyvinyl)-3-phosphoshikimate. Phosphoenolpyruvate + Shikimate 3-phosphate <=> Orthophosphate + 5-O-(1-Carboxyvinyl)-3-phosphoshikimate (R03460, EC 2.5.1.19). Catalysed by 3-phosphoshikimate 1-carboxyvinyltransferase: Mchl_2405.
7) 5-O-(1-Carboxyvinyl)-3-phosphoshikimate <=> Chorismate. 5-O-(1-Carboxyvinyl)-3-phosphoshikimate <=> Chorismate + Orthophosphate (R01714, EC 4.2.3.5). Catalysed by chorismate synthase: Mchl_3216.

Tryptophan biosynthesis, chorismate => tryptophan (module M00023, complete in this genome)
1) Chorismate <=> Anthranilate. Chorismate + Ammonia <=> Anthranilate + Pyruvate + H2O (R00985, EC 4.1.3.27). Catalysed by anthranilate synthase component I: Mchl_5131; anthranilate synthase component II: Mchl_5133. Alternatively: Chorismate + L-Glutamine <=> Anthranilate + Pyruvate + L-Glutamate (R00986, EC 4.1.3.27). Catalysed by anthranilate synthase component I: Mchl_5131; anthranilate synthase component II: Mchl_5133.
2) Anthranilate <=> N-(5-Phospho-D-ribosyl)anthranilate. N-(5-Phospho-D-ribosyl)anthranilate + Diphosphate <=> Anthranilate + 5-Phospho-alpha-D-ribose 1-diphosphate (R01073, EC 2.4.2.18). Catalysed by anthranilate phosphoribosyltransferase: Mchl_5134.
3) N-(5-Phospho-D-ribosyl)anthranilate <=> 1-(2-Carboxyphenylamino)-1-deoxy-D-ribulose 5-phosphate (R03509, EC 5.3.1.24). Catalysed by phosphoribosylanthranilate isomerase: Mchl_0119.
4) 1-(2-Carboxyphenylamino)-1-deoxy-D-ribulose 5-phosphate <=> Indoleglycerol phosphate. 1-(2-Carboxyphenylamino)-1-deoxy-D-ribulose 5-phosphate <=> Indoleglycerol phosphate + CO2 + H2O (R03508, EC 4.1.1.48). Catalysed by indole-3-glycerol phosphate synthase: Mchl_5135.
5) Indoleglycerol phosphate <=> L-Tryptophan. L-Serine + Indoleglycerol phosphate <=> L-Tryptophan + D-Glyceraldehyde 3-phosphate + H2O (R02722, EC 4.2.1.20). Catalysed by tryptophan synthase alpha chain: Mchl_4910; tryptophan synthase beta chain: Mchl_0118.

Threonine biosynthesis, aspartate => homoserine => threonine (module M00018, complete in this genome)
1) L-Aspartate <=> 4-Phospho-L-aspartate. ATP + L-Aspartate <=> ADP + 4-Phospho-L-aspartate (R00480, EC 2.7.2.4). Catalysed by aspartate kinase: Mchl_0921.
2) 4-Phospho-L-aspartate <=> L-Aspartate 4-semialdehyde. L-Aspartate 4-semialdehyde + Orthophosphate + NADP+ <=> 4-Phospho-L-aspartate + NADPH + H+ (R02291, EC 1.2.1.11). Catalysed by aspartate-semialdehyde dehydrogenase: Mchl_2929.
3) L-Aspartate 4-semialdehyde <=> L-Homoserine. L-Homoserine + NAD+ <=> L-Aspartate 4-semialdehyde + NADH + H+ (R01773, EC 1.1.1.3). Catalysed by homoserine dehydrogenase: Mchl_2243. Alternatively: L-Homoserine + NADP+ <=> L-Aspartate 4-semialdehyde + NADPH + H+ (R01775, EC 1.1.1.3). Catalysed by homoserine dehydrogenase: Mchl_2243.
4) L-Homoserine <=> O-Phospho-L-homoserine. ATP + L-Homoserine <=> ADP + O-Phospho-L-homoserine (R01771, EC 2.7.1.39). Catalysed by homoserine kinase type II: Mchl_2817.
5) O-Phospho-L-homoserine <=> L-Threonine. O-Phospho-L-homoserine + H2O <=> L-Threonine + Orthophosphate (R01466, EC 4.2.3.1). Catalysed by threonine synthase: Mchl_3578.

Lycopene biosynthesis, geranylgeranyl-PP => lycopene (module M00097, complete in this genome)
1) Geranylgeranyl diphosphate <=> Prephytoene diphosphate. 2 Geranylgeranyl diphosphate <=> Diphosphate + Prephytoene diphosphate (R02065, EC 2.5.1.32). Catalysed by 15-cis-phytoene synthase: Mchl_3237, Mchl_4595.
2) Prephytoene diphosphate <=> 15-cis-Phytoene. Prephytoene diphosphate <=> Diphosphate + 15-cis-Phytoene (R04218, EC 2.5.1.32). Catalysed by 15-cis-phytoene synthase: Mchl_3237, Mchl_4595.
3) 15-cis-Phytoene <=> 15,9'-dicis-Phytofluene. Reaction R09653. No gene is listed for this step.
4) 15,9'-dicis-Phytofluene <=> 9,15,9'-tricis-zeta-Carotene. Reaction R09654. No gene is listed for this step.
5) 9,15,9'-tricis-zeta-Carotene <=> 9,9'-dicis-zeta-Carotene. Reaction R09655. No gene is listed for this step.
6) 9,9'-dicis-zeta-Carotene <=> 7,9,9'-tricis-Neurosporene. Reaction R09656. No gene is listed for this step.
7) 7,9,9'-tricis-Neurosporene <=> 7,9,7',9'-tetracis-Lycopene. Reaction R09658. No gene is listed for this step.
8) 7,9,7',9'-tetracis-Lycopene <=> Lycopene. Reaction R07512. No gene is listed for this step.
9) From the product of step 2: 15-cis-Phytoene <=> all-trans-Phytofluene. 15-cis-Phytoene + Acceptor <=> all-trans-Phytofluene + Reduced acceptor (R09692, EC 1.3.99.28, 1.3.99.29, 1.3.99.31). Catalysed by phytoene desaturase: Mchl_3236, Mchl_3750.
10) all-trans-Phytofluene <=> all-trans-zeta-Carotene. all-trans-Phytofluene + Acceptor <=> all-trans-zeta-Carotene + Reduced acceptor (R04787, EC 1.3.99.28, 1.3.99.29, 1.3.99.31). Catalysed by phytoene desaturase: Mchl_3236, Mchl_3750.
11) all-trans-zeta-Carotene <=> all-trans-Neurosporene. all-trans-zeta-Carotene + Reduced acceptor + Oxygen <=> all-trans-Neurosporene + 2 H2O + Acceptor (R04798, EC 1.3.99.26, 1.3.99.28, 1.3.99.31). Catalysed by phytoene desaturase: Mchl_3236, Mchl_3750.
12) all-trans-Neurosporene <=> Lycopene. all-trans-Neurosporene + Reduced acceptor + Oxygen <=> Lycopene + Acceptor + 2 H2O (R04800, EC 1.3.99.26, 1.3.99.31). Catalysed by phytoene desaturase: Mchl_3236, Mchl_3750.

Spirilloxanthin biosynthesis, bacteria, lycopene => spirilloxanthin (module M01039, complete in this genome)
1) Lycopene <=> 1-Hydroxy-1,2-dihydrolycopene. Lycopene + H2O <=> 1-Hydroxy-1,2-dihydrolycopene (R07519, EC 4.2.1.131). Catalysed by carotenoid 1,2-hydratase: Mchl_2952.
2) 1-Hydroxy-1,2-dihydrolycopene <=> 3,4-Dehydrorhodopin. 1-Hydroxy-1,2-dihydrolycopene + Acceptor <=> 3,4-Dehydrorhodopin + Reduced acceptor (R07520, EC 1.3.99.27). Catalysed by 1-hydroxycarotenoid 3,4-desaturase: Mchl_2953.
3) 3,4-Dehydrorhodopin <=> Anhydrorhodovibrin. 3,4-Dehydrorhodopin + S-Adenosyl-L-methionine <=> Anhydrorhodovibrin + S-Adenosyl-L-homocysteine (R07521, EC 2.1.1.210). Catalysed by demethylspheroidene O-methyltransferase: Mchl_2955.
4) Anhydrorhodovibrin <=> Rhodovibrin. Anhydrorhodovibrin + H2O <=> Rhodovibrin (R07522, EC 4.2.1.131). Catalysed by carotenoid 1,2-hydratase: Mchl_2952.
5) Rhodovibrin <=> Hydroxyspirilloxanthin (R07523, EC 1.3.99.27). Catalysed by 1-hydroxycarotenoid 3,4-desaturase: Mchl_2953.
6) Hydroxyspirilloxanthin <=> Spirilloxanthin. Hydroxyspirilloxanthin + S-Adenosyl-L-methionine <=> Spirilloxanthin + S-Adenosyl-L-homocysteine (R07524, EC 2.1.1.210). Catalysed by demethylspheroidene O-methyltransferase: Mchl_2955.

Leucine biosynthesis, 2-oxoisovalerate => 2-oxoisocaproate (module M00432, complete in this genome)
1) 3-Methyl-2-oxobutanoic acid + Acetyl-CoA <=> alpha-Isopropylmalate. alpha-Isopropylmalate + CoA <=> Acetyl-CoA + 3-Methyl-2-oxobutanoic acid + H2O (R01213, EC 2.3.3.13). Catalysed by 2-isopropylmalate synthase: Mchl_2901.
2) alpha-Isopropylmalate <=> (2R,3S)-3-Isopropylmalate. alpha-Isopropylmalate <=> 2-Isopropylmaleate + H2O (R03968, EC 4.2.1.33). Catalysed by 3-isopropylmalate/(R)-2-methylmalate dehydratase large subunit: Mchl_4757; 3-isopropylmalate/(R)-2-methylmalate dehydratase small subunit: Mchl_0340. Then: (2R,3S)-3-Isopropylmalate <=> 2-Isopropylmaleate + H2O (R04001, EC 4.2.1.33). Catalysed by 3-isopropylmalate/(R)-2-methylmalate dehydratase large subunit: Mchl_4757; 3-isopropylmalate/(R)-2-methylmalate dehydratase small subunit: Mchl_0340.
3) (2R,3S)-3-Isopropylmalate => 4-Methyl-2-oxopentanoate. (2R,3S)-3-Isopropylmalate + NAD+ <=> (2S)-2-Isopropyl-3-oxosuccinate + NADH + H+ (R04426, EC 1.1.1.85). Catalysed by 3-isopropylmalate dehydrogenase: Mchl_2747. Then: 4-Methyl-2-oxopentanoate + CO2 <=> (2S)-2-Isopropyl-3-oxosuccinate (R01652). Non-enzymatic.

dTDP-L-Rha biosynthesis, Glc-1P => dTDP-L-Rha (module M00793, complete in this genome)
1) D-Glucose 1-phosphate <=> dTDP-glucose. dTTP + D-Glucose 1-phosphate <=> Diphosphate + dTDP-glucose (R02328, EC 2.7.7.24). Catalysed by glucose-1-phosphate thymidylyltransferase: Mchl_2672, Mchl_4001.
2) dTDP-glucose <=> dTDP-4-oxo-6-deoxy-D-glucose. dTDP-glucose <=> dTDP-4-oxo-6-deoxy-D-glucose + H2O (R06513, EC 4.2.1.46). Catalysed by dTDP-glucose 4,6-dehydratase: Mchl_2670, Mchl_4003.
3) dTDP-4-oxo-6-deoxy-D-glucose <=> dTDP-4-dehydro-beta-L-rhamnose (R06514, EC 5.1.3.13). Catalysed by dTDP-4-dehydrorhamnose 3,5-epimerase: Mchl_0808, Mchl_2669, Mchl_4004.
4) dTDP-4-dehydro-beta-L-rhamnose <=> dTDP-L-rhamnose. dTDP-L-rhamnose + NADP+ <=> dTDP-4-dehydro-beta-L-rhamnose + NADPH + H+ (R02777, EC 1.1.1.133). Catalysed by dTDP-4-dehydrorhamnose reductase: Mchl_2671, Mchl_4002.

Cysteine biosynthesis, serine => cysteine (module M00021, complete in this genome)
1) L-Serine <=> O-Acetyl-L-serine. L-Serine + Acetyl-CoA <=> O-Acetyl-L-serine + CoA (R00586, EC 2.3.1.30). Catalysed by serine O-acetyltransferase: Mchl_1336, Mchl_2387.
2) O-Acetyl-L-serine + Hydrogen sulfide <=> L-Cysteine. O-Acetyl-L-serine + Hydrogen sulfide <=> L-Cysteine + Acetate (R00897, EC 2.5.1.47). Catalysed by cysteine synthase: Mchl_0204, Mchl_0937, Mchl_1666.

Riboflavin biosynthesis, plants and bacteria, GTP => riboflavin/FMN/FAD (module M00125, partly present)
1) GTP <=> 2,5-Diamino-6-(5-phospho-D-ribosylamino)pyrimidin-4(3H)-one. GTP + 4 H2O <=> Formate + 2,5-Diamino-6-(5-phospho-D-ribosylamino)pyrimidin-4(3H)-one + 2 Orthophosphate (R00425, EC 3.5.4.25). Catalysed by 3,4-dihydroxy 2-butanone 4-phosphate synthase / GTP cyclohydrolase II: Mchl_3217.
2) 2,5-Diamino-6-(5-phospho-D-ribosylamino)pyrimidin-4(3H)-one <=> 5-Amino-6-(5'-phosphoribosylamino)uracil. 2,5-Diamino-6-(5-phospho-D-ribosylamino)pyrimidin-4(3H)-one + H2O <=> 5-Amino-6-(5'-phosphoribosylamino)uracil + Ammonia (R03459, EC 3.5.4.26). Catalysed by diaminohydroxyphosphoribosylaminopyrimidine deaminase / 5-amino-6-(5-phosphoribosylamino)uracil reductase: Mchl_3492.
3) 5-Amino-6-(5'-phosphoribosylamino)uracil <=> 5-Amino-6-(5'-phospho-D-ribitylamino)uracil. 5-Amino-6-(5'-phospho-D-ribitylamino)uracil + NADP+ <=> 5-Amino-6-(5'-phosphoribosylamino)uracil + NADPH + H+ (R03458, EC 1.1.1.193). Catalysed by diaminohydroxyphosphoribosylaminopyrimidine deaminase / 5-amino-6-(5-phosphoribosylamino)uracil reductase: Mchl_3492.
4) 5-Amino-6-(5'-phospho-D-ribitylamino)uracil <=> 5-Amino-6-(1-D-ribitylamino)uracil. Reaction R07280. No gene is listed for this step.
5) New starting compound: D-Ribulose 5-phosphate <=> L-3,4-Dihydroxybutan-2-one 4-phosphate. D-Ribulose 5-phosphate <=> L-3,4-Dihydroxybutan-2-one 4-phosphate + Formate (R07281, EC 4.1.99.12). Catalysed by 3,4-dihydroxy 2-butanone 4-phosphate synthase / GTP cyclohydrolase II: Mchl_3217.
6) 5-Amino-6-(1-D-ribitylamino)uracil + L-3,4-Dihydroxybutan-2-one 4-phosphate <=> 6,7-Dimethyl-8-(D-ribityl)lumazine. 5-Amino-6-(1-D-ribitylamino)uracil + L-3,4-Dihydroxybutan-2-one 4-phosphate <=> 6,7-Dimethyl-8-(D-ribityl)lumazine + 2 H2O + Orthophosphate (R04457, EC 2.5.1.78). Catalysed by 6,7-dimethyl-8-ribityllumazine synthase: Mchl_3486.
7) 6,7-Dimethyl-8-(D-ribityl)lumazine <=> Riboflavin. 2 6,7-Dimethyl-8-(D-ribityl)lumazine <=> Riboflavin + 5-Amino-6-(1-D-ribitylamino)uracil (R00066, EC 2.5.1.9). Catalysed by riboflavin synthase: Mchl_3491.
8) Riboflavin <=> FMN. ATP + Riboflavin <=> ADP + FMN (R00549, EC 2.7.1.26). Catalysed by riboflavin kinase / FMN adenylyltransferase: Mchl_0453.
9) FMN <=> FAD. ATP + FMN <=> Diphosphate + FAD (R00161, EC 2.7.7.2). Catalysed by riboflavin kinase / FMN adenylyltransferase: Mchl_0453.

C5 isoprenoid biosynthesis, non-mevalonate pathway (module M00096, partly present)
1) D-Glyceraldehyde 3-phosphate + Pyruvate <=> 1-Deoxy-D-xylulose 5-phosphate. Pyruvate + D-Glyceraldehyde 3-phosphate <=> 1-Deoxy-D-xylulose 5-phosphate + CO2 (R05636, EC 2.2.1.7). Catalysed by 1-deoxy-D-xylulose-5-phosphate synthase: Mchl_2215, Mchl_4678.
2) 1-Deoxy-D-xylulose 5-phosphate <=> 2-C-Methyl-D-erythritol 4-phosphate. 2-C-Methyl-D-erythritol 4-phosphate + NADP+ <=> 1-Deoxy-D-xylulose 5-phosphate + NADPH + H+ (R05688, EC 1.1.1.267). Catalysed by 1-deoxy-D-xylulose-5-phosphate reductoisomerase: Mchl_2357.
3) 2-C-Methyl-D-erythritol 4-phosphate <=> 4-(Cytidine 5'-diphospho)-2-C-methyl-D-erythritol. 2-C-Methyl-D-erythritol 4-phosphate + CTP <=> 4-(Cytidine 5'-diphospho)-2-C-methyl-D-erythritol + Diphosphate (R05633, EC 2.7.7.60). Catalysed by 2-C-methyl-D-erythritol 4-phosphate cytidylyltransferase / 2-C-methyl-D-erythritol 2,4-cyclodiphosphate synthase: Mchl_3044.
4) 4-(Cytidine 5'-diphospho)-2-C-methyl-D-erythritol <=> 2-Phospho-4-(cytidine 5'-diphospho)-2-C-methyl-D-erythritol. 4-(Cytidine 5'-diphospho)-2-C-methyl-D-erythritol + ATP <=> 2-Phospho-4-(cytidine 5'-diphospho)-2-C-methyl-D-erythritol + ADP (R05634, EC 2.7.1.148). Catalysed by 4-diphosphocytidyl-2-C-methyl-D-erythritol kinase: Mchl_3428.
5) 2-Phospho-4-(cytidine 5'-diphospho)-2-C-methyl-D-erythritol <=> 2-C-Methyl-D-erythritol 2,4-cyclodiphosphate. 2-Phospho-4-(cytidine 5'-diphospho)-2-C-methyl-D-erythritol <=> 2-C-Methyl-D-erythritol 2,4-cyclodiphosphate + CMP (R05637, EC 4.6.1.12). Catalysed by 2-C-methyl-D-erythritol 2,4-cyclodiphosphate synthase: Mchl_5457; 2-C-methyl-D-erythritol 4-phosphate cytidylyltransferase / 2-C-methyl-D-erythritol 2,4-cyclodiphosphate synthase: Mchl_3044.
6) 2-C-Methyl-D-erythritol 2,4-cyclodiphosphate <=> 1-Hydroxy-2-methyl-2-butenyl 4-diphosphate. 2-C-Methyl-D-erythritol 2,4-cyclodiphosphate + 2 Reduced ferredoxin <=> 1-Hydroxy-2-methyl-2-butenyl 4-diphosphate + H2O + 2 Oxidized ferredoxin (R08689, EC 1.17.7.1). Catalysed by (E)-4-hydroxy-3-methylbut-2-enyl-diphosphate synthase: Mchl_1878. Alternatively: 1-Hydroxy-2-methyl-2-butenyl 4-diphosphate + H2O + Oxidized flavodoxin <=> 2-C-Methyl-D-erythritol 2,4-cyclodiphosphate + Reduced flavodoxin (R10859, EC 1.17.7.3). Catalysed by (E)-4-hydroxy-3-methylbut-2-enyl-diphosphate synthase: Mchl_1878.
7) 1-Hydroxy-2-methyl-2-butenyl 4-diphosphate <=> Isopentenyl diphosphate. 1-Hydroxy-2-methyl-2-butenyl 4-diphosphate + 2 Reduced ferredoxin + 2 H+ <=> Isopentenyl diphosphate + 2 Oxidized ferredoxin + H2O (R05884, EC 1.17.7.4). Catalysed by 4-hydroxy-3-methylbut-2-en-1-yl diphosphate reductase: Mchl_2816.
8) Isopentenyl diphosphate <=> Dimethylallyl diphosphate. Reaction R01123. No gene is listed for this step.

Photorespiration (module M00532, partly present)
1) D-Ribulose 1,5-bisphosphate <=> 2-Phosphoglycolate + 3-Phospho-D-glycerate. Reaction R03140. No gene is listed for this step.
2) 2-Phosphoglycolate <=> Glycolate. 2-Phosphoglycolate + H2O <=> Glycolate + Orthophosphate (R01334, EC 3.1.3.18). Catalysed by phosphoglycolate phosphatase: Mchl_0323, Mchl_2324, Mchl_2571.
3) Glycolate + Oxygen <=> Glyoxylate + Hydrogen peroxide (R00475, EC 1.1.3.15). Catalysed by glycolate dehydrogenase FAD-linked subunit: Mchl_0884; glycolate dehydrogenase FAD-binding subunit: Mchl_5254; glycolate dehydrogenase iron-sulfur subunit: Mchl_3475.
4) Hydrogen peroxide <=> Oxygen. 2 Hydrogen peroxide <=> Oxygen + 2 H2O (R00009, EC 1.11.1.6). Catalysed by catalase: Mchl_0174, Mchl_0333, Mchl_2589, Mchl_3534.
5) From the product of step 3: Glyoxylate + L-Glutamate <=> 2-Oxoglutarate + Glycine. Glycine + 2-Oxoglutarate <=> Glyoxylate + L-Glutamate (R00372, EC 2.6.1.44). Catalysed by alanine-glyoxylate transaminase / serine-glyoxylate transaminase / serine-pyruvate transaminase: Mchl_2131, Mchl_4570.
Alternative to step 5: Glyoxylate => Glycine. L-Alanine + Glyoxylate <=> Pyruvate + Glycine (R00369, EC 2.6.1.44). Catalysed by alanine-glyoxylate transaminase / serine-glyoxylate transaminase / serine-pyruvate transaminase: Mchl_2131, Mchl_4570.
6) Glycine <=> L-Serine. 5,10-Methylenetetrahydrofolate + Glycine + H2O <=> Tetrahydrofolate + L-Serine (R00945, EC 2.1.2.1). Catalysed by glycine hydroxymethyltransferase: Mchl_3495.
7) L-Serine + Glyoxylate <=> Hydroxypyruvate + Glycine (R00588, EC 2.6.1.45). Catalysed by alanine-glyoxylate transaminase / serine-glyoxylate transaminase / serine-pyruvate transaminase: Mchl_2131, Mchl_4570.
8) Hydroxypyruvate <=> D-Glycerate. D-Glycerate + NAD+ <=> Hydroxypyruvate + NADH + H+ (R01388, EC 1.1.1.26, 1.1.1.29). Catalysed by glyoxylate reductase: Mchl_0454; glycerate dehydrogenase: Mchl_2132.
9) D-Glycerate <=> 3-Phospho-D-glycerate. Reaction R01514. No gene is listed for this step.
10) From the product of step 7: Glycine <=> Ammonia. Glycine + Tetrahydrofolate + NAD+ <=> 5,10-Methylenetetrahydrofolate + Ammonia + CO2 + NADH + H+ (R01221, EC 1.4.1.27). Catalysed by glycine cleavage system P protein (glycine dehydrogenase): Mchl_0812; dihydrolipoyl dehydrogenase: Mchl_1930, Mchl_3018, Mchl_4448; glycine cleavage system T protein (aminomethyltransferase): Mchl_0814; glycine cleavage system H protein: Mchl_0813.

Lysine biosynthesis, DAP aminotransferase pathway, aspartate => lysine (module M00527, partly present)
1) L-Aspartate <=> 4-Phospho-L-aspartate. Reaction R00480 (Mchl_0921), as in step 1 of module M00018.
2) 4-Phospho-L-aspartate <=> L-Aspartate 4-semialdehyde. Reaction R02291 (Mchl_2929), as in step 2 of module M00018.
3) L-Aspartate 4-semialdehyde <=> (2S,4S)-4-Hydroxy-2,3,4,5-tetrahydrodipicolinate. L-Aspartate 4-semialdehyde + Pyruvate <=> (2S,4S)-4-Hydroxy-2,3,4,5-tetrahydrodipicolinate + H2O (R10147, EC 4.3.3.7). Catalysed by 4-hydroxy-tetrahydrodipicolinate synthase: Mchl_0707, Mchl_3515.
4) (2S,4S)-4-Hydroxy-2,3,4,5-tetrahydrodipicolinate <=> 2,3,4,5-Tetrahydrodipicolinate. 2,3,4,5-Tetrahydrodipicolinate + NAD+ + H2O <=> (2S,4S)-4-Hydroxy-2,3,4,5-tetrahydrodipicolinate + NADH + H+ (R04198, EC 1.17.1.8). Catalysed by 4-hydroxy-tetrahydrodipicolinate reductase: Mchl_2730. Alternatively: 2,3,4,5-Tetrahydrodipicolinate + NADP+ + H2O <=> (2S,4S)-4-Hydroxy-2,3,4,5-tetrahydrodipicolinate + NADPH + H+ (R04199, EC 1.17.1.8). Catalysed by 4-hydroxy-tetrahydrodipicolinate reductase: Mchl_2730.
5) 2,3,4,5-Tetrahydrodipicolinate <=> LL-2,6-Diaminoheptanedioate. Reaction R07613. No gene is listed for this step.
6) LL-2,6-Diaminoheptanedioate <=> meso-2,6-Diaminoheptanedioate (R02735, EC 5.1.1.7). Catalysed by diaminopimelate epimerase: Mchl_2947.
7) meso-2,6-Diaminoheptanedioate <=> L-Lysine. meso-2,6-Diaminoheptanedioate <=> L-Lysine + CO2 (R00451, EC 4.1.1.20). Catalysed by diaminopimelate decarboxylase: Mchl_2123, Mchl_3734.

Heme biosynthesis, plants and bacteria, glutamate => heme (module M00121, partly present)
1) L-Glutamate <=> L-Glutamyl-tRNA(Glu). tRNA(Glu) + L-Glutamate + ATP <=> L-Glutamyl-tRNA(Glu) + Diphosphate + AMP (R05578, EC 6.1.1.17). Catalysed by glutamyl-tRNA synthetase: Mchl_5146, Mchl_5220.
2) L-Glutamyl-tRNA(Glu) <=> (S)-4-Amino-5-oxopentanoate. Reaction R04109. No gene is listed for this step.
3) (S)-4-Amino-5-oxopentanoate <=> 5-Aminolevulinate. Reaction R02272. No gene is listed for this step.
4) 5-Aminolevulinate <=> Porphobilinogen. 2 5-Aminolevulinate <=> Porphobilinogen + 2 H2O (R00036, EC 4.2.1.24). Catalysed by porphobilinogen synthase: Mchl_4608.
5) Porphobilinogen <=> Hydroxymethylbilane. 4 Porphobilinogen + H2O <=> Hydroxymethylbilane + 4 Ammonia (R00084, EC 2.5.1.61). Catalysed by hydroxymethylbilane synthase: Mchl_5316.
6) Hydroxymethylbilane <=> Uroporphyrinogen III. Hydroxymethylbilane <=> Uroporphyrinogen III + H2O (R03165, EC 4.2.1.75). Catalysed by uroporphyrinogen-III synthase: Mchl_0747.
7) Uroporphyrinogen III <=> Coproporphyrinogen III. Uroporphyrinogen III <=> Coproporphyrinogen III + 4 CO2 (R03197, EC 4.1.1.37). Catalysed by uroporphyrinogen decarboxylase: Mchl_1772.
8) Coproporphyrinogen III <=> Protoporphyrinogen IX. Coproporphyrinogen III + Oxygen <=> Protoporphyrinogen IX + 2 CO2 + 2 H2O (R03220, EC 1.3.3.3). Catalysed by coproporphyrinogen III oxidase: Mchl_0684.
9) Protoporphyrinogen IX => Protoporphyrin. Protoporphyrinogen IX + 3 Acceptor <=> Protoporphyrin + 3 Reduced acceptor (R12605, EC 1.3.99.-). Catalysed by protoporphyrinogen IX oxidase: Mchl_1774.
10) Protoporphyrin <=> Heme. Protoporphyrin + Fe2+ <=> Heme + 2 H+ (R00310, EC 4.98.1.1). Catalysed by protoporphyrin/coproporphyrin ferrochelatase: Mchl_1748.

Siroheme biosynthesis, glutamyl-tRNA => siroheme (module M00846, partly present)
1) L-Glutamyl-tRNA(Glu) <=> (S)-4-Amino-5-oxopentanoate. Reaction R04109. No gene is listed for this step.
2) (S)-4-Amino-5-oxopentanoate <=> 5-Aminolevulinate. Reaction R02272. No gene is listed for this step.
3) 5-Aminolevulinate <=> Porphobilinogen. Reaction R00036 (Mchl_4608), as in step 4 of module M00121.
4) Porphobilinogen <=> Hydroxymethylbilane. Reaction R00084 (Mchl_5316), as in step 5 of module M00121.
5) Hydroxymethylbilane <=> Uroporphyrinogen III. Reaction R03165 (Mchl_0747), as in step 6 of module M00121.
6) Uroporphyrinogen III <=> Precorrin 2. 2 S-Adenosyl-L-methionine + Uroporphyrinogen III <=> 2 S-Adenosyl-L-homocysteine + Precorrin 2 (R03194, EC 2.1.1.107). Catalysed by uroporphyrin-III C-methyltransferase / precorrin-2 dehydrogenase / sirohydrochlorin ferrochelatase: Mchl_3547; uroporphyrin-III C-methyltransferase: Mchl_5731.
7) Precorrin 2 <=> Sirohydrochlorin. Precorrin 2 + NAD+ <=> Sirohydrochlorin + NADH + H+ (R03947, EC 1.3.1.76). Catalysed by uroporphyrin-III C-methyltransferase / precorrin-2 dehydrogenase / sirohydrochlorin ferrochelatase: Mchl_3547.
8) Sirohydrochlorin <=> Siroheme. Siroheme + 2 H+ <=> Fe2+ + Sirohydrochlorin (R02864, EC 4.99.1.4). Catalysed by uroporphyrin-III C-methyltransferase / precorrin-2 dehydrogenase / sirohydrochlorin ferrochelatase: Mchl_3547.

Ubiquinone biosynthesis, prokaryotes, chorismate (+ polyprenyl-PP) => ubiquinol (module M00117, partly present)
1) Chorismate <=> 4-Hydroxybenzoate. Reaction R01302. No gene is listed for this step.
2) 4-Hydroxybenzoate + all-trans-Polyprenyl diphosphate <=> 4-Hydroxy-3-polyprenylbenzoate. all-trans-Polyprenyl diphosphate + 4-Hydroxybenzoate <=> 4-Hydroxy-3-polyprenylbenzoate + Diphosphate (R05000, EC 2.5.1.39). Catalysed by 4-hydroxybenzoate polyprenyltransferase: Mchl_0857.
3) 4-Hydroxy-3-polyprenylbenzoate <=> 2-Polyprenylphenol. Reaction R04985. No gene is listed for this step.
4) 2-Polyprenylphenol <=> 2-Polyprenyl-6-hydroxyphenol. Reaction R08768. No gene is listed for this step.
5) 2-Polyprenyl-6-hydroxyphenol <=> 2-Polyprenyl-6-methoxyphenol. 2-Polyprenyl-6-hydroxyphenol + S-Adenosyl-L-methionine <=> 2-Polyprenyl-6-methoxyphenol + S-Adenosyl-L-homocysteine (R08769, EC 2.1.1.222). Catalysed by 2-polyprenyl-6-hydroxyphenyl methylase / 3-demethylubiquinone-9 3-methyltransferase: Mchl_0922.
6) 2-Polyprenyl-6-methoxyphenol <=> 2-Methoxy-6-all-trans-polyprenyl-1,4-benzoquinol. 2-Polyprenyl-6-methoxyphenol + Oxygen <=> 2-Methoxy-6-all-trans-polyprenyl-1,4-benzoquinol + H2O (R12658, EC 1.14.13.-). Catalysed by 2-octaprenyl-6-methoxyphenol hydroxylase: Mchl_2363, Mchl_4269.
